Path2Models BMID000000140224: Pentose and glucuronate interconversions
Organism: Polynucleobacter necessarius subsp. asymbioticus (strain DSM 18221 / CIP 109841 / QLW-P1DMWA-1)
4 reactions and 4 genes.
The model assigns no subsystems; reactions are grouped by the KEGG pathway of their KEGG reaction, so a group may be only a fragment of its pathway. Arrows are two-way because the pipeline did not curate directions.

- D-xylulose 5-phosphate(2-) <=> D-ribulose 5-phosphate(2-) in the intracellular. D-Ribulose-5-phosphate 3-epimerase (EC 5.1.3.1), encoded by rpe [Pnuc_0149].
- H(+) + diphosphate(3-) + UDP-D-glucose(2-) <=> H(+) + UTP (3-) + alpha-D-glucose 1-phosphate(2-) in the intracellular. UTP:alpha-D-glucose-1-phosphate uridylyltransferase (EC 2.7.7.9), encoded by galU [Pnuc_1717].
- H2O + UDP-D-glucose(2-) + 2 NAD(+) <=> 3 H(+) + 2 NADH(2-) + UDP-alpha-D-glucuronate(3-) in the intracellular. UDP-glucose:NAD+ 6-oxidoreductase (EC 1.1.1.22), encoded by PNUC_RS02625 [Pnuc_0503].
- H2O + 2-dehydro-3-deoxy-D-gluconate <=> D-altronate in the intracellular. D-altronate hydro-lyase (2-dehydro-3-deoxy-D-gluconate-forming) (EC 4.2.1.7), encoded by PNUC_RS03785 [Pnuc_0724].